A KEGG organism pathway
Organism: Treponema pallidum subsp. pallidum DAL-1 (Prokaryotes > Bacteria > Spirochaetota > Treponema)
Genes are placed on KEGG's reference pathway by orthology. The organism may not use every step.

## Reaction sequence 1
1. Acetyl-CoA <=> Acetyl phosphate. Acetyl-CoA + Orthophosphate <=> CoA + Acetyl phosphate (R00230, EC 2.3.1.8). Catalysed by phosphate acetyltransferase: pta (TPADAL_0094).
2. Acetyl phosphate <=> Acetate. ATP + Acetate <=> ADP + Acetyl phosphate (R00315, EC 2.7.2.1). Catalysed by acetate kinase: ackA (TPADAL_0476).

## Further reactions
Pyruvate <=> Acetyl-CoA. 2 Reduced ferredoxin + Acetyl-CoA + CO2 + 2 H+ <=> 2 Oxidized ferredoxin + Pyruvate + CoA (R01196, EC 1.2.7.1). Catalysed by pyruvate-ferredoxin/flavodoxin oxidoreductase: TPADAL_0939.
Pyruvate <=> Acetyl-CoA. Pyruvate + CoA + Oxidized flavodoxin <=> Acetyl-CoA + CO2 + Reduced flavodoxin (R10866, EC 1.2.8.1). Catalysed by pyruvate-ferredoxin/flavodoxin oxidoreductase: TPADAL_0939.
Pyruvate <=> Phosphoenolpyruvate. ATP + Pyruvate + Orthophosphate <=> AMP + Phosphoenolpyruvate + Diphosphate (R00206, EC 2.7.9.1). Catalysed by pyruvate, orthophosphate dikinase: ppdK (TPADAL_0746).
(R)-Lactate <=> Pyruvate. (R)-Lactate + NAD+ <=> Pyruvate + NADH + H+ (R00704, EC 1.1.1.28). Catalysed by D-lactate dehydrogenase: ldhA (TPADAL_0037).
Oxaloacetate <=> Phosphoenolpyruvate. GTP + Oxaloacetate <=> GDP + Phosphoenolpyruvate + CO2 (R00431, EC 4.1.1.32). Catalysed by phosphoenolpyruvate carboxykinase (GTP): pckG (TPADAL_0122).
Oxaloacetate <=> Phosphoenolpyruvate. ITP + Oxaloacetate <=> IDP + Phosphoenolpyruvate + CO2 (R00726, EC 4.1.1.32). Catalysed by phosphoenolpyruvate carboxykinase (GTP): pckG.
Oxaloacetate => Pyruvate. Oxaloacetate + 2 Sodium cation <=> Pyruvate + CO2 + 2 Sodium cation (R12212, EC 7.2.4.2). Catalysed by oxaloacetate decarboxylase (Na+ extruding) subunit alpha: oadA (TPADAL_0056); oxaloacetate decarboxylase (Na+ extruding) subunit gamma: oadG (TPADAL_0055); carboxybiotin decarboxylase: oadB (TPADAL_0057).

The pathway described above: Pyruvate metabolism - Treponema pallidum subsp. pallidum DAL-1
KEGG pathway tpu00620
Class: Metabolism > Carbohydrate metabolism

## Modules complete in this genome
Phosphate acetyltransferase-acetate kinase pathway, acetyl-CoA => acetate (M00579)
Pyruvate oxidation, pyruvate => acetyl-CoA (M00307)
